Pathway: Pentose phosphate pathway - Arthrobacter sp. PAMC 25486
KEGG pathway arm00030
Organism: Arthrobacter sp. PAMC 25486 (Prokaryotes > Bacteria > Actinomycetota > Arthrobacter)
Derived from the reference map by orthology, which does not show that the pathway is active here.
Class: Metabolism > Carbohydrate metabolism

The pentose phosphate pathway is a process of glucose turnover that produces NADPH as reducing equivalents and pentoses as essential parts of nucleotides. There are two different phases in the pathway. One is irreversible oxidative phase in which glucose-6P is converted to ribulose-5P by oxidative decarboxylation, and NADPH is generated. The other is reversible non-oxidative phase in which phosphorylated sugars are interconverted to generate xylulose-5P, ribulose-5P, and ribose-5P. Phosphoribosyl pyrophosphate (PRPP) formed from ribose-5P is an activated compound used in the biosynthesis of histidine and purine/pyrimidine nucleotides. This pathway map also shows the Entner-Doudoroff pathway where 6-P-gluconate is dehydrated and then cleaved into pyruvate and glyceraldehyde-3P.

## Pentose phosphate pathway (Pentose phosphate cycle) (module M00004, complete in this genome)
1) beta-D-Glucose 6-phosphate => D-Glucono-1,5-lactone 6-phosphate. beta-D-Glucose 6-phosphate + NADP+ <=> D-Glucono-1,5-lactone 6-phosphate + NADPH + H+ (R02736, EC 1.1.1.363, 1.1.1.49). Catalysed by glucose-6-phosphate 1-dehydrogenase: ART_0734, ART_1178. Alternatively: beta-D-Glucose 6-phosphate + NAD+ <=> D-Glucono-1,5-lactone 6-phosphate + NADH + H+ (R10907, EC 1.1.1.363). Catalysed by glucose-6-phosphate 1-dehydrogenase: ART_0734, ART_1178.
2) D-Glucono-1,5-lactone 6-phosphate => 6-Phospho-D-gluconate. D-Glucono-1,5-lactone 6-phosphate + H2O <=> 6-Phospho-D-gluconate (R02035, EC 3.1.1.31). Catalysed by 6-phosphogluconolactonase: ART_0736; 6-phosphogluconolactonase: ART_4181.
3) 6-Phospho-D-gluconate => D-Ribulose 5-phosphate. 6-Phospho-D-gluconate + NADP+ <=> D-Ribulose 5-phosphate + CO2 + NADPH + H+ (R01528, EC 1.1.1.44). Catalysed by 6-phosphogluconate dehydrogenase: ART_2767, ART_1136. Alternatively: 6-Phospho-D-gluconate + NAD+ <=> D-Ribulose 5-phosphate + CO2 + NADH + H+ (R10221, EC 1.1.1.343). Catalysed by 6-phosphogluconate dehydrogenase: ART_2767, ART_1136.
4) D-Ribulose 5-phosphate <=> D-Xylulose 5-phosphate (R01529, EC 5.1.3.1). Catalysed by ribulose-phosphate 3-epimerase: ART_0281.
5) From the product of step 3: D-Ribulose 5-phosphate <=> D-Ribose 5-phosphate. D-Ribose 5-phosphate <=> D-Ribulose 5-phosphate (R01056, EC 5.3.1.6). Catalysed by ribose 5-phosphate isomerase B: ART_1069, ART_2220, ART_3796.
6) D-Ribose 5-phosphate + D-Xylulose 5-phosphate <=> Sedoheptulose 7-phosphate + D-Glyceraldehyde 3-phosphate. Sedoheptulose 7-phosphate + D-Glyceraldehyde 3-phosphate <=> D-Ribose 5-phosphate + D-Xylulose 5-phosphate (R01641, EC 2.2.1.1). Catalysed by transketolase: ART_0731, ART_0337.
7) Sedoheptulose 7-phosphate + D-Glyceraldehyde 3-phosphate <=> D-Erythrose 4-phosphate + D-Fructose 6-phosphate (R08575, EC 2.2.1.2). Catalysed by transaldolase: ART_0732.
8) D-Erythrose 4-phosphate + D-Xylulose 5-phosphate <=> D-Fructose 6-phosphate + D-Glyceraldehyde 3-phosphate. D-Fructose 6-phosphate + D-Glyceraldehyde 3-phosphate <=> D-Erythrose 4-phosphate + D-Xylulose 5-phosphate (R01067, EC 2.2.1.1). Catalysed by transketolase: ART_0731, ART_0337.
9) D-Fructose 6-phosphate <=> alpha-D-Glucose 6-phosphate. alpha-D-Glucose 6-phosphate <=> D-Fructose 6-phosphate (R13199, EC 5.3.1.9). Catalysed by glucose-6-phosphate isomerase: ART_0733.
10) alpha-D-Glucose 6-phosphate <=> beta-D-Glucose 6-phosphate (R02739, EC 5.3.1.9). Catalysed by glucose-6-phosphate isomerase: ART_0733.

## Formaldehyde assimilation, ribulose monophosphate pathway (module M00345, partly present)
1) D-Ribulose 5-phosphate + Formaldehyde <=> D-arabino-Hex-3-ulose 6-phosphate. Reaction R05338. No gene is listed for this step.
2) D-arabino-Hex-3-ulose 6-phosphate <=> D-Fructose 6-phosphate. Reaction R05339. No gene is listed for this step.
3) D-Fructose 6-phosphate => D-Fructose 1,6-bisphosphate. ATP + D-Fructose 6-phosphate <=> ADP + D-Fructose 1,6-bisphosphate (R00756, EC 2.7.1.11). Catalysed by ATP-dependent phosphofructokinase / diphosphate-dependent phosphofructokinase: ART_2153.
4) D-Fructose 1,6-bisphosphate <=> D-Glyceraldehyde 3-phosphate. D-Fructose 1,6-bisphosphate <=> Glycerone phosphate + D-Glyceraldehyde 3-phosphate (R01068, EC 4.1.2.13). Catalysed by fructose-bisphosphate aldolase, class II: ART_2452, ART_4166.

## Further reactions
* 2-Dehydro-3-deoxy-6-phospho-D-gluconate <=> D-Glyceraldehyde 3-phosphate + Pyruvate (R05605, EC 4.1.2.14). Catalysed by 2-dehydro-3-deoxyphosphogluconate aldolase / (4S)-4-hydroxy-2-oxoglutarate aldolase: ART_0023, ART_2462.
* D-Ribose 5-phosphate <=> 5-Phospho-alpha-D-ribose 1-diphosphate. ATP + D-Ribose 5-phosphate <=> AMP + 5-Phospho-alpha-D-ribose 1-diphosphate (R01049, EC 2.7.6.1). Catalysed by ribose-phosphate pyrophosphokinase: ART_4001.
* 2-Dehydro-3-deoxy-D-gluconate => 2-Dehydro-3-deoxy-6-phospho-D-gluconate. ATP + 2-Dehydro-3-deoxy-D-gluconate <=> ADP + 2-Dehydro-3-deoxy-6-phospho-D-gluconate (R01541, EC 2.7.1.45). Catalysed by 2-dehydro-3-deoxygluconokinase: ART_0020, ART_2461.
* D-Xylulose 5-phosphate => D-Glyceraldehyde 3-phosphate. D-Xylulose 5-phosphate + Orthophosphate <=> Acetyl phosphate + D-Glyceraldehyde 3-phosphate + H2O (R01621, EC 4.1.2.9). Catalysed by xylulose-5-phosphate/fructose-6-phosphate phosphoketolase: ART_0353.
* D-Fructose 6-phosphate <=> D-Fructose 1,6-bisphosphate. Diphosphate + D-Fructose 6-phosphate <=> Orthophosphate + D-Fructose 1,6-bisphosphate (R00764, EC 2.7.1.90). Catalysed by ATP-dependent phosphofructokinase / diphosphate-dependent phosphofructokinase: ART_2153.
* D-Fructose 1,6-bisphosphate => D-Fructose 6-phosphate. D-Fructose 1,6-bisphosphate + H2O <=> D-Fructose 6-phosphate + Orthophosphate (R00762, EC 3.1.3.11). Catalysed by fructose-1,6-bisphosphatase II: ART_3956.
* alpha-D-Glucose 6-phosphate <=> beta-D-Fructose 6-phosphate (R02740, EC 5.3.1.9). Catalysed by glucose-6-phosphate isomerase: ART_0733.
* D-Gluconic acid => 6-Phospho-D-gluconate. ATP + D-Gluconic acid <=> ADP + 6-Phospho-D-gluconate (R01737, EC 2.7.1.12). Catalysed by gluconokinase: ART_1517, ART_1524.
* D-Ribose <=> D-Ribose 5-phosphate. ATP + D-Ribose <=> ADP + D-Ribose 5-phosphate (R01051, EC 2.7.1.15). Catalysed by ribokinase: ART_2566.
* alpha-D-Ribose 1-phosphate <=> D-Ribose 5-phosphate (R01057, EC 5.4.2.2). Catalysed by phosphoglucomutase: ART_2592.
* 2-Deoxy-D-ribose 5-phosphate <=> D-Glyceraldehyde 3-phosphate. 2-Deoxy-D-ribose 5-phosphate <=> D-Glyceraldehyde 3-phosphate + Acetaldehyde (R01066, EC 4.1.2.4). Catalysed by deoxyribose-phosphate aldolase: ART_4057.
* Deoxyribose <=> 2-Deoxy-D-ribose 5-phosphate. 2-Deoxy-D-ribose 5-phosphate + ADP <=> Deoxyribose + ATP (R02750, EC 2.7.1.15). Catalysed by ribokinase: ART_2566.

## Modules complete in this genome
* Glucuronate degradation, glucuronate => pyruvate + glyceraldehyde-3P (M00061)
* Pentose phosphate pathway (Pentose phosphate cycle) (M00004)
* PRPP biosynthesis, ribose-5P => PRPP (M00005)
* Pentose phosphate pathway, oxidative phase, glucose-6P => ribulose-5P (M00006)
* Pentose phosphate pathway, non-oxidative phase, fructose-6P => ribose-5P (M00007)
